Rhodosporidium toruloides-GEM_v1.3.0 (SysBioChalmers/MESBcourse): Amino sugar and nucleotide sugar metabolism
Organism: Rhodotorula toruloides NP11
56 reactions and 28 genes.
The model file names no subsystems; reactions are grouped by the subsystem or pathway that their identifiers have in BiGG, VMH, KEGG or MetaCyc, so a group may be only a fragment of its pathway.

1. galactokinase (r_0458), EC 2.7.1.6
   0.127989 prot_M7X4N6 + ATP + D-galactose => ADP + alpha-D-galactose 1-phosphate + H+  (cytoplasm)
   Genes: RHTO_05737
   Rhea 13553; KEGG R01092; MetaNetX MNXR99985
   Note: Included by getModelFromHomology

2. galactose-1-phosphate uridylyltransferase (r_0459), EC 2.7.7.12
   0.0129866 prot_M7WD91 + alpha-D-galactose 1-phosphate + H+ + UTP => diphosphate + UDP-D-galactose  (cytoplasm)
   Genes: RHTO_06405
   Rhea 14209; KEGG R00502; MetaNetX MNXR100014;MNXR138471
   Note: Included by getModelFromHomology

3. UDPglucose 4-epimerase (reversible) (r_1070_REV), EC 5.1.3.2, 5.1.3.3
   0.0092348 prot_M7Y042 + UDP-D-galactose => UDP-D-glucose  (cytoplasm)
   Genes: RHTO_00391
   Rhea 22168; KEGG R00291; MetaNetX MNXR105057;MNXR138907;MNXR141788
   Note: Included by getModelFromHomology

4. UDPglucose 4-epimerase (r_1070), EC 5.1.3.2, 5.1.3.3
   0.0092348 prot_M7Y042 + UDP-D-glucose => UDP-D-galactose  (cytoplasm)
   Genes: RHTO_00391
   Rhea 22168; KEGG R00291; MetaNetX MNXR105057;MNXR138907;MNXR141788
   Note: Included by getModelFromHomology

5. UDPglucose--hexose-1-phosphate uridylyltransferase (reversible) (r_1071_REV), EC 2.7.7.12
   0.0129866 prot_M7WD91 + D-glucose 1-phosphate + UDP-D-galactose => alpha-D-galactose 1-phosphate + UDP-D-glucose  (cytoplasm)
   Genes: RHTO_06405
   Rhea 13989; KEGG R00955; MetaNetX MNXR105090;MNXR138916;MNXR140062;MNXR141781
   Note: Included by getModelFromHomology

6. UDPglucose--hexose-1-phosphate uridylyltransferase (r_1071), EC 2.7.7.12
   0.0129866 prot_M7WD91 + alpha-D-galactose 1-phosphate + UDP-D-glucose => D-glucose 1-phosphate + UDP-D-galactose  (cytoplasm)
   Genes: RHTO_06405
   Rhea 13989; KEGG R00955; MetaNetX MNXR105090;MNXR138916;MNXR140062;MNXR141781
   Note: Included by getModelFromHomology

7. phosphoglucomutase (reversible) (r_0888_REV), EC 5.4.2.2
   0.042389 prot_M7WYL9 + D-glucose 1-phosphate => D-glucose 6-phosphate  (cytoplasm)
   Genes: RHTO_07820
   KEGG R08639; MetaNetX MNXR102548;MNXR140129
   Note: Included by getModelFromHomology

8. glucose-6-phosphate isomerase (r_0467), EC 5.3.1.9
   0.00615963 prot_M7WNZ9 + D-glucose 6-phosphate => D-fructose 6-phosphate  (cytoplasm)
   Genes: RHTO_04058
   MetaNetX MNXR102535
   Note: Included by getModelFromHomology

9. glucose-6-phosphate isomerase (reversible) (r_0467_REV), EC 5.3.1.9
   0.0262021 prot_M7WNZ9 + D-fructose 6-phosphate => D-glucose 6-phosphate  (cytoplasm)
   Genes: RHTO_04058
   MetaNetX MNXR102535
   Note: Included by getModelFromHomology

10. phosphoglucomutase (r_0888), EC 5.4.2.2
   0.042389 prot_M7WYL9 + D-glucose 6-phosphate => D-glucose 1-phosphate  (cytoplasm)
   Genes: RHTO_07820
   KEGG R08639; MetaNetX MNXR102548;MNXR140129
   Note: Included by getModelFromHomology

11. UTP-glucose-1-phosphate uridylyltransferase (r_1084), EC 2.7.7.9
   0.17205 prot_M7WKC4 + D-glucose 1-phosphate + H+ + UTP => diphosphate + UDP-D-glucose  (cytoplasm)
   Genes: RHTO_06551
   Rhea 19889; KEGG R00289; MetaNetX MNXR100022;MNXR140068;MNXR141237
   Note: Included by getModelFromHomology

12. UTP-glucose-1-phosphate uridylyltransferase (reversible) (r_1084_REV), EC 2.7.7.9
   2.53171 prot_M7WKC4 + diphosphate + UDP-D-glucose => D-glucose 1-phosphate + H+ + UTP  (cytoplasm)
   Genes: RHTO_06551
   Rhea 19889; KEGG R00289; MetaNetX MNXR100022;MNXR140068;MNXR141237
   Note: Included by getModelFromHomology

13. UDP-N-acetylglucosamine diphosphorylase (r_1069), EC 2.7.7.23
   4.21545 prot_M7XPM3 + H+ + N-acetyl-alpha-D-glucosamine 1-phosphate + UTP => diphosphate + UDP-N-acetyl-alpha-D-glucosamine  (cytoplasm)
   Genes: RHTO_00287
   Rhea 13509; KEGG R00416; MetaNetX MNXR106519
   Note: Included by getModelFromHomology

14. chitin synthase (r_0272_EXP_1), EC 2.4.1.16
   0.114065 prot_M7X6K6 + UDP-N-acetyl-alpha-D-glucosamine => chitin + H+ + UDP  (cytoplasm)
   Genes: RHTO_00133
   Rhea 16637; KEGG R02335;R06028; MetaNetX MNXR107446;MNXR109992;MNXR115767
   Note: Included by getModelFromHomology

15. chitin deacetylase (r_0271), EC 3.5.1.41
   0.12117 prot_M7X090 [cytoplasm] + chitin [cytoplasm] + H2O [cytoplasm] => acetate [cytoplasm] + chitosan [cell envelope] + H+ [cytoplasm]
   Genes: RHTO_07259
   Rhea 10464; KEGG R02333;R06241; MetaNetX MNXR107444;MNXR115766;MNXR125600;MNXR135159;MNXR136012
   Note: Included by getModelFromHomology

16. chitin synthase (r_0272_EXP_2), EC 2.4.1.16
   0.150204 prot_M7Y0B9 + UDP-N-acetyl-alpha-D-glucosamine => chitin + H+ + UDP  (cytoplasm)
   Genes: RHTO_00456
   Rhea 16637; KEGG R02335;R06028; MetaNetX MNXR107446;MNXR109992;MNXR115767
   Note: Included by getModelFromHomology

17. chitin synthase (r_0272_EXP_3), EC 2.4.1.16
   0.0728967 prot_M7XL11 + UDP-N-acetyl-alpha-D-glucosamine => chitin + H+ + UDP  (cytoplasm)
   Genes: RHTO_02459
   Rhea 16637; KEGG R02335;R06028; MetaNetX MNXR107446;MNXR109992;MNXR115767
   Note: Included by getModelFromHomology

18. chitin synthase (r_0272_EXP_4), EC 2.4.1.16
   0.076439 prot_M7WHB7 + UDP-N-acetyl-alpha-D-glucosamine => chitin + H+ + UDP  (cytoplasm)
   Genes: RHTO_03900
   Rhea 16637; KEGG R02335;R06028; MetaNetX MNXR107446;MNXR109992;MNXR115767
   Note: Included by getModelFromHomology

19. chitin synthase (r_0272_EXP_5), EC 2.4.1.16
   0.0750743 prot_M7XIC1 + UDP-N-acetyl-alpha-D-glucosamine => chitin + H+ + UDP  (cytoplasm)
   Genes: RHTO_03942
   Rhea 16637; KEGG R02335;R06028; MetaNetX MNXR107446;MNXR109992;MNXR115767
   Note: Included by getModelFromHomology

20. chitin synthase (r_0272_EXP_6), EC 2.4.1.16
   0.0694681 prot_M7WCS9 + UDP-N-acetyl-alpha-D-glucosamine => chitin + H+ + UDP  (cytoplasm)
   Genes: RHTO_06603
   Rhea 16637; KEGG R02335;R06028; MetaNetX MNXR107446;MNXR109992;MNXR115767
   Note: Included by getModelFromHomology

21. chitin synthase (r_0272_EXP_7), EC 2.4.1.16
   0.154684 prot_M7WSN0 + UDP-N-acetyl-alpha-D-glucosamine => chitin + H+ + UDP  (cytoplasm)
   Genes: RHTO_07316
   Rhea 16637; KEGG R02335;R06028; MetaNetX MNXR107446;MNXR109992;MNXR115767
   Note: Included by getModelFromHomology

22. chitin synthase (r_0272_EXP_8), EC 2.4.1.16
   0.100041 prot_M7WQ19 + UDP-N-acetyl-alpha-D-glucosamine => chitin + H+ + UDP  (cytoplasm)
   Genes: RHTO_07980
   Rhea 16637; KEGG R02335;R06028; MetaNetX MNXR107446;MNXR109992;MNXR115767
   Note: Included by getModelFromHomology

23. UDP-N-acetylglucosamine diphosphorylase (reversible) (r_1069_REV), EC 2.7.7.23
   1.77149 prot_M7XPM3 + diphosphate + UDP-N-acetyl-alpha-D-glucosamine => H+ + N-acetyl-alpha-D-glucosamine 1-phosphate + UTP  (cytoplasm)
   Genes: RHTO_00287
   Rhea 13509; KEGG R00416; MetaNetX MNXR106519
   Note: Included by getModelFromHomology

24. phosphoacetylglucosamine mutase (reversible) (r_0882_REV), EC 5.4.2.3
   5.60865 prot_M7XCR6 + N-acetyl-alpha-D-glucosamine 1-phosphate => N-acetyl-D-glucosamine 6-phosphate  (cytoplasm)
   Genes: RHTO_01639
   Rhea 23804; KEGG R08193; MetaNetX MNXR111765
   Note: Included by getModelFromHomology

25. N-acetylglucosamine-6-phosphate synthase (reversible) (r_0760_REV), EC 2.3.1.4
   0.140139 prot_M7X304 + coenzyme A + H+ + N-acetyl-D-glucosamine 6-phosphate => acetyl-CoA + alpha-D-glucosamine 6-phosphate  (cytoplasm)
   Genes: RHTO_04876
   Rhea 10292; KEGG R02058; MetaNetX MNXR95248;MNXR124394
   Note: Included by getModelFromHomology

26. N-acetylglucosamine-6-phosphate synthase (r_0760), EC 2.3.1.4
   0.140139 prot_M7X304 + acetyl-CoA + alpha-D-glucosamine 6-phosphate => coenzyme A + H+ + N-acetyl-D-glucosamine 6-phosphate  (cytoplasm)
   Genes: RHTO_04876
   Rhea 10292; KEGG R02058; MetaNetX MNXR95248;MNXR124394
   Note: Included by getModelFromHomology

27. phosphoacetylglucosamine mutase (r_0882), EC 5.4.2.3
   5.60865 prot_M7XCR6 + N-acetyl-D-glucosamine 6-phosphate => N-acetyl-alpha-D-glucosamine 1-phosphate  (cytoplasm)
   Genes: RHTO_01639
   Rhea 23804; KEGG R08193; MetaNetX MNXR111765
   Note: Included by getModelFromHomology

28. phosphoglucosamine mutase (reversible) (r_0890_REV), EC 5.4.2.3
   5.60865 prot_M7XCR6 + alpha-D-glucosamine 6-phosphate => alpha-D-glucosamine 1-phosphate  (cytoplasm)
   Genes: RHTO_01639
   Rhea 23424; KEGG R02060; MetaNetX MNXR102526
   Note: Included by getModelFromHomology

29. phosphoglucosamine mutase (r_0890), EC 5.4.2.3
   5.60865 prot_M7XCR6 + alpha-D-glucosamine 1-phosphate => alpha-D-glucosamine 6-phosphate  (cytoplasm)
   Genes: RHTO_01639
   Rhea 23424; KEGG R02060; MetaNetX MNXR102526
   Note: Included by getModelFromHomology

30. glutamine-fructose-6-phosphate transaminase (r_0477_EXP_1), EC 2.6.1.16
   0.621941 prot_M7WSE0 + D-fructose 6-phosphate + L-glutamine => alpha-D-glucosamine 6-phosphate + L-glutamate  (cytoplasm)
   Genes: RHTO_02328
   Rhea 13237; MetaNetX MNXR100107;MNXR106675
   Note: Included by getModelFromHomology

31. glutamine-fructose-6-phosphate transaminase (r_0477_EXP_2), EC 2.6.1.16
   0.202269 prot_M7WSS6 + D-fructose 6-phosphate + L-glutamine => alpha-D-glucosamine 6-phosphate + L-glutamate  (cytoplasm)
   Genes: RHTO_02329
   Rhea 13237; MetaNetX MNXR100107;MNXR106675
   Note: Included by getModelFromHomology

32. mannose-6-phosphate isomerase (reversible) (r_0723_REV), EC 5.3.1.8
   0.0908176 prot_M7XW21 + D-fructose 6-phosphate => D-mannose 6-phosphate  (cytoplasm)
   Genes: RHTO_04622
   Rhea 12356; KEGG R01819; MetaNetX MNXR101382;MNXR106679;MNXR138637
   Note: Included by getModelFromHomology

33. mannose-6-phosphate isomerase (r_0723), EC 5.3.1.8
   0.000543749 prot_M7XW21 + D-mannose 6-phosphate => D-fructose 6-phosphate  (cytoplasm)
   Genes: RHTO_04622
   Rhea 12356; KEGG R01819; MetaNetX MNXR101382;MNXR106679;MNXR138637
   Note: Included by getModelFromHomology

34. phosphomannomutase (reversible) (r_0902_REV), EC 5.4.2.8
   0.0610082 prot_M7XHN3 + D-mannose 6-phosphate => D-mannose 1-phosphate  (cytoplasm)
   Genes: RHTO_04193
   KEGG R01818; MetaNetX MNXR138640
   Note: Included by getModelFromHomology

35. mannose-1-phosphate guanylyltransferase (r_0722), EC 2.7.7.13
   0.0567948 prot_M7WK31 + D-mannose 1-phosphate + GTP + H+ => diphosphate + GDP-alpha-D-mannose  (cytoplasm)
   Genes: RHTO_02463
   KEGG R00885; MetaNetX MNXR138572
   Note: Included by getModelFromHomology

36. phosphomannomutase (r_0902), EC 5.4.2.8
   1.87045 prot_M7XHN3 + D-mannose 1-phosphate => D-mannose 6-phosphate  (cytoplasm)
   Genes: RHTO_04193
   KEGG R01818; MetaNetX MNXR138640
   Note: Included by getModelFromHomology

37. hexokinase (D-fructose:ATP) (r_0533_EXP_1), EC 2.7.1.1
   8.02098 prot_M7XUZ4 + ATP + D-fructose => ADP + D-fructose 6-phosphate + H+  (cytoplasm)
   Genes: RHTO_06072
   Rhea 16125; KEGG R00867; MetaNetX MNXR106668;MNXR138998
   Note: Included by getModelFromHomology

38. hexokinase (D-fructose:ATP) (r_0533_EXP_2), EC 2.7.1.1
   1.28815 prot_M7X0J8 + ATP + D-fructose => ADP + D-fructose 6-phosphate + H+  (cytoplasm)
   Genes: RHTO_06870
   Rhea 16125; KEGG R00867; MetaNetX MNXR106668;MNXR138998
   Note: Included by getModelFromHomology

39. hexokinase (D-glucose:ATP) (r_0534_EXP_1), EC 2.7.1.1, 2.7.1.2
   6.66386 prot_M7XUZ4 + ATP + D-glucose => ADP + D-glucose 6-phosphate + H+  (cytoplasm)
   Genes: RHTO_06072
   Rhea 17825; KEGG R00299; MetaNetX MNXR100612
   Note: Included by getModelFromHomology

40. hexokinase (D-glucose:ATP) (r_0534_EXP_2), EC 2.7.1.1, 2.7.1.2
   0.154096 prot_M7X0J8 + ATP + D-glucose => ADP + D-glucose 6-phosphate + H+  (cytoplasm)
   Genes: RHTO_06870
   Rhea 17825; KEGG R00299; MetaNetX MNXR100612
   Note: Included by getModelFromHomology

41. hexokinase (D-mannose:ATP) (r_0535_EXP_1), EC 2.7.1.1
   6.66386 prot_M7XUZ4 + ATP + D-mannose => ADP + D-mannose 6-phosphate + H+  (cytoplasm)
   Genes: RHTO_06072
   Rhea 11028; KEGG R01326; MetaNetX MNXR95795;MNXR138046
   Note: Included by getModelFromHomology

42. hexokinase (D-mannose:ATP) (r_0535_EXP_2), EC 2.7.1.1
   1.54096 prot_M7X0J8 + ATP + D-mannose => ADP + D-mannose 6-phosphate + H+  (cytoplasm)
   Genes: RHTO_06870
   Rhea 11028; KEGG R01326; MetaNetX MNXR95795;MNXR138046
   Note: Included by getModelFromHomology

43. ATP:D-glucosamine 6-phosphotransferase (y300072_EXP_1), EC 2.7.1.1
   D-glucosamine + 3.26896 prot_M7XUZ4 + ATP => ADP + alpha-D-glucosamine 6-phosphate + H+  (cytoplasm)
   Genes: RHTO_06072
   Rhea 10948; KEGG R01961; MetaNetX MNXR100613
   Note: Included by getModelFromHomology

44. ATP:D-glucosamine 6-phosphotransferase (y300072_EXP_2), EC 2.7.1.1
   D-glucosamine + 1.12818 prot_M7X0J8 + ATP => ADP + alpha-D-glucosamine 6-phosphate + H+  (cytoplasm)
   Genes: RHTO_06870
   Rhea 10948; KEGG R01961; MetaNetX MNXR100613
   Note: Included by getModelFromHomology

45. phosphopentomutase (r_0907_EXP_1), EC 5.4.2.2, 5.4.2.7
   0.0461635 prot_M7WTV5 + alpha-D-ribose 1-phosphate(2-) => ribose-5-phosphate  (cytoplasm)
   Genes: RHTO_01766
   KEGG R01057; MetaNetX MNXR103115;MNXR106810
   Note: Included by getModelFromHomology

46. phosphopentomutase (reversible) (r_0907_REV_EXP_1), EC 5.4.2.2, 5.4.2.7
   0.0461635 prot_M7WTV5 + ribose-5-phosphate => alpha-D-ribose 1-phosphate(2-)  (cytoplasm)
   Genes: RHTO_01766
   KEGG R01057; MetaNetX MNXR103115;MNXR106810
   Note: Included by getModelFromHomology

47. phosphopentomutase (r_0907_EXP_2), EC 5.4.2.2, 5.4.2.7
   0.042389 prot_M7WYL9 + alpha-D-ribose 1-phosphate(2-) => ribose-5-phosphate  (cytoplasm)
   Genes: RHTO_07820
   KEGG R01057; MetaNetX MNXR103115;MNXR106810
   Note: Included by getModelFromHomology

48. phosphopentomutase (reversible) (r_0907_REV_EXP_2), EC 5.4.2.2, 5.4.2.7
   0.042389 prot_M7WYL9 + ribose-5-phosphate => alpha-D-ribose 1-phosphate(2-)  (cytoplasm)
   Genes: RHTO_07820
   KEGG R01057; MetaNetX MNXR103115;MNXR106810
   Note: Included by getModelFromHomology

49. NADH:ferricytochrome-b5 oxidoreductase (r_4196_EXP_1), EC 1.6.2.2
   0.00801364 prot_M7WUH8 [cytoplasm] + NADH [endoplasmic reticulum] + 2 Ferricytochrome b5 [endoplasmic reticulum] => H+ [endoplasmic reticulum] + NAD [endoplasmic reticulum] + 2 Ferrocytochrome b5 [endoplasmic reticulum]
   Genes: RHTO_06231
   KEGG R00100; MetaNetX MNXR106388
   Note: Included by getModelFromHomology

50. NADH:ferricytochrome-b5 oxidoreductase (reversible) (r_4196_REV_EXP_1), EC 1.6.2.2
   0.0146917 prot_M7WUH8 [cytoplasm] + H+ [endoplasmic reticulum] + NAD [endoplasmic reticulum] + 2 Ferrocytochrome b5 [endoplasmic reticulum] => NADH [endoplasmic reticulum] + 2 Ferricytochrome b5 [endoplasmic reticulum]
   Genes: RHTO_06231
   KEGG R00100; MetaNetX MNXR106388
   Note: Included by getModelFromHomology

51. NADH:ferricytochrome-b5 oxidoreductase (r_4196_EXP_2), EC 1.6.2.2
   0.00997146 prot_M7WD54 [cytoplasm] + NADH [endoplasmic reticulum] + 2 Ferricytochrome b5 [endoplasmic reticulum] => H+ [endoplasmic reticulum] + NAD [endoplasmic reticulum] + 2 Ferrocytochrome b5 [endoplasmic reticulum]
   Genes: RHTO_06455
   KEGG R00100; MetaNetX MNXR106388
   Note: Included by getModelFromHomology

52. NADH:ferricytochrome-b5 oxidoreductase (reversible) (r_4196_REV_EXP_2), EC 1.6.2.2
   0.018281 prot_M7WD54 [cytoplasm] + H+ [endoplasmic reticulum] + NAD [endoplasmic reticulum] + 2 Ferrocytochrome b5 [endoplasmic reticulum] => NADH [endoplasmic reticulum] + 2 Ferricytochrome b5 [endoplasmic reticulum]
   Genes: RHTO_06455
   KEGG R00100; MetaNetX MNXR106388
   Note: Included by getModelFromHomology

53. NADH-cytochrome b5 reductase 1 (EC 1.6.2.2) (Microsomal cytochrome b reductase) (P35) (r_4197_EXP_1)
   0.00801364 prot_M7WUH8 [cytoplasm] + NADH [mitochondrion] + 2 Ferricytochrome b5 [mitochondrion] => H+ [mitochondrion] + NAD [mitochondrion] + 2 Ferrocytochrome b5 [mitochondrion]
   Genes: RHTO_06231
   KEGG R00100; MetaNetX MNXR106388
   Note: Included by getModelFromHomology

54. NADH-cytochrome b5 reductase 1 (EC 1.6.2.2) (Microsomal cytochrome b reductase) (P35) (reversible) (r_4197_REV_EXP_1)
   0.0146917 prot_M7WUH8 [cytoplasm] + H+ [mitochondrion] + NAD [mitochondrion] + 2 Ferrocytochrome b5 [mitochondrion] => NADH [mitochondrion] + 2 Ferricytochrome b5 [mitochondrion]
   Genes: RHTO_06231
   KEGG R00100; MetaNetX MNXR106388
   Note: Included by getModelFromHomology

55. NADH-cytochrome b5 reductase 1 (EC 1.6.2.2) (Microsomal cytochrome b reductase) (P35) (r_4197_EXP_2)
   0.00997146 prot_M7WD54 [cytoplasm] + NADH [mitochondrion] + 2 Ferricytochrome b5 [mitochondrion] => H+ [mitochondrion] + NAD [mitochondrion] + 2 Ferrocytochrome b5 [mitochondrion]
   Genes: RHTO_06455
   KEGG R00100; MetaNetX MNXR106388
   Note: Included by getModelFromHomology

56. NADH-cytochrome b5 reductase 1 (EC 1.6.2.2) (Microsomal cytochrome b reductase) (P35) (reversible) (r_4197_REV_EXP_2)
   0.018281 prot_M7WD54 [cytoplasm] + H+ [mitochondrion] + NAD [mitochondrion] + 2 Ferrocytochrome b5 [mitochondrion] => NADH [mitochondrion] + 2 Ferricytochrome b5 [mitochondrion]
   Genes: RHTO_06455
   KEGG R00100; MetaNetX MNXR106388
   Note: Included by getModelFromHomology